bin52.mdl (vicru93/Community-scale-metabolic-modelling-in-AD): Oxidative Phosphorylation
Organism: an organism or community that the file does not name
5 reactions and 7 genes.
The model file names no subsystems; reactions are grouped by the subsystem or pathway that their identifiers have in BiGG, VMH, KEGG or MetaCyc, so a group may be only a fragment of its pathway.

1. succinate dehyrdogenase (rxn10126_c0)
   FADH2 + Ubiquinone-8 → FAD + H+ + Ubiquinol-8  (cytosol)
   Genes: bin52_SPAdes_re-assembly_contigs.fa_assembly.RAST.CDS.170_mRNA and bin52_SPAdes_re-assembly_contigs.fa_assembly.RAST.CDS.170
   MetaNetX MNXR104630

2. NADH dehydrogenase (menaquinone-8 & 0 protons) (rxn08971_c0), EC 1.6.5.3
   NADH + H+ + Menaquinone 8 → NAD + Menaquinol 8  (cytosol)
   Genes: bin52_SPAdes_re-assembly_contigs.fa_assembly.RAST.CDS.1123_mRNA and bin52_SPAdes_re-assembly_contigs.fa_assembly.RAST.CDS.1123 and bin52_SPAdes_re-assembly_contigs.fa_assembly.RAST.CDS.287
   MetaNetX MNXR101863

3. quinone reductase (rxn08976_c0), EC 1.6.5.3, 1.6.5.2
   NADH + H+ + 2-Demethylmenaquinone 8 → NAD + 2-Demethylmenaquinol 8  (cytosol)
   Genes: bin52_SPAdes_re-assembly_contigs.fa_assembly.RAST.CDS.1123_mRNA and bin52_SPAdes_re-assembly_contigs.fa_assembly.RAST.CDS.1123 and bin52_SPAdes_re-assembly_contigs.fa_assembly.RAST.CDS.287
   MetaNetX MNXR101876

4. lactate oxidation (rxn08792_c0), EC 1.1.2.3
   L-Lactate + Ubiquinone-8 → Pyruvate + Ubiquinol-8  (cytosol)
   Genes: bin52_SPAdes_re-assembly_contigs.fa_assembly.RAST.CDS.1264_mRNA and bin52_SPAdes_re-assembly_contigs.fa_assembly.RAST.CDS.1264
   Rhea 45817; MetaNetX MNXR101273

5. L-Lactate dehydrogenase (menaquinone) (rxn08793_c0), EC 1.1.2.3
   L-Lactate + Menaquinone 8 → Pyruvate + Menaquinol 8  (cytosol)
   Genes: bin52_SPAdes_re-assembly_contigs.fa_assembly.RAST.CDS.1264_mRNA and bin52_SPAdes_re-assembly_contigs.fa_assembly.RAST.CDS.1264
   MetaNetX MNXR101275

Genes: bin52_SPAdes_re-assembly_contigs.fa_assembly.RAST.CDS.170_mRNA, bin52_SPAdes_re-assembly_contigs.fa_assembly.RAST.CDS.170, bin52_SPAdes_re-assembly_contigs.fa_assembly.RAST.CDS.1123_mRNA, bin52_SPAdes_re-assembly_contigs.fa_assembly.RAST.CDS.1123, bin52_SPAdes_re-assembly_contigs.fa_assembly.RAST.CDS.287, bin52_SPAdes_re-assembly_contigs.fa_assembly.RAST.CDS.1264_mRNA, bin52_SPAdes_re-assembly_contigs.fa_assembly.RAST.CDS.1264